GCA_000742135.1 (dienerlab/2026_strain_course): pyruvate fermentation to ethanol I
Organism: an organism or community that the file does not name
22 reactions and 21 genes.

- Pyruvate + CoA → Acetyl-CoA + Formate in the cytosol. Acetyl-CoA:formate C-acetyltransferase (EC 2.3.1.54), encoded by KN046818_1_1334 or KN046818_1_1408 or KN046818_1_2658.
- NAD + CoA + Acetaldehyde ⇌ H+ + NADH + Acetyl-CoA in the cytosol. acetaldehyde:NAD+ oxidoreductase (CoA-acetylating) (EC 1.2.1.10), encoded by KN046818_1_2497 or KN046818_1_2583 or KN046818_1_3818.
- NAD + Ethanol ⇌ H+ + NADH + Acetaldehyde in the cytosol. Ethanol:NAD+ oxidoreductase (EC 1.1.1.1), encoded by KN046818_1_1669 or KN046818_1_2272 or KN046818_1_2368 or KN046818_1_2375 or KN046818_1_2583 or KN046818_1_3068 or KN046818_1_3426 or KN046818_1_3820 or KN046818_1_4698.
- NAD + Glycerol ⇌ H+ + NADH + D-Glyceraldehyde in the cytosol. Glycerol:NAD+ oxidoreductase (EC 1.1.1.1), encoded by KN046818_1_1669 or KN046818_1_1714 or KN046818_1_1837 or KN046818_1_2166 or KN046818_1_2272 or KN046818_1_2368 or KN046818_1_2375 or KN046818_1_2583 or KN046818_1_3068 or KN046818_1_3127 or KN046818_1_3426 or KN046818_1_3820 or KN046818_1_3860 or KN046818_1_4698 or KN046818_1_672 or KN046818_1_985.
- NAD + CoA + Butanal ⇌ H+ + NADH + Butyryl-CoA in the cytosol. butanal:NAD+ oxidoreductase (CoA-acylating) (EC 1.2.1.10), encoded by KN046818_1_2497 or KN046818_1_2583 or KN046818_1_3818.
- NAD + Retinol ⇌ H+ + NADH + Retinal in the cytosol. Retinol:NAD+ oxidoreductase (EC 1.1.1.1), encoded by KN046818_1_1669 or KN046818_1_2272 or KN046818_1_2368 or KN046818_1_2375 or KN046818_1_2583 or KN046818_1_3068 or KN046818_1_3426 or KN046818_1_3820 or KN046818_1_4698.
- NADH + Mevaldate → NAD + Mevalonic acid in the cytosol. (R)-Mevalonate:NAD+ oxidoreductase (EC 1.1.1.1), encoded by KN046818_1_1669 or KN046818_1_2272 or KN046818_1_2368 or KN046818_1_2375 or KN046818_1_2583 or KN046818_1_3068 or KN046818_1_3426 or KN046818_1_3820 or KN046818_1_4698.
- H+ + NADH + Propanal ⇌ NAD + Optal in the cytosol. Propane-1,3-diol:NAD+ 1-oxidoreductase (EC 1.1.1.1), encoded by KN046818_1_1669 or KN046818_1_2272 or KN046818_1_2368 or KN046818_1_2375 or KN046818_1_2583 or KN046818_1_3068 or KN046818_1_3426 or KN046818_1_3820 or KN046818_1_4698.
- NAD + 2-phenylethanol ⇌ H+ + NADH + alpha-Tolualdehyde in the cytosol. Phenylethylalcohol:NAD+ oxidoreductase (EC 1.1.1.1), encoded by KN046818_1_1669 or KN046818_1_2272 or KN046818_1_2368 or KN046818_1_2375 or KN046818_1_2583 or KN046818_1_3068 or KN046818_1_3426 or KN046818_1_3820 or KN046818_1_4698.
- NAD + Tyrosol ⇌ H+ + NADH + 4-Hydroxyphenylacetaldehyde in the cytosol. 4-Hydroxyphenylethanol:NAD+ oxidoreductase (EC 1.1.1.1), encoded by KN046818_1_1669 or KN046818_1_2272 or KN046818_1_2368 or KN046818_1_2375 or KN046818_1_2583 or KN046818_1_3068 or KN046818_1_3426 or KN046818_1_3820 or KN046818_1_4698.
- NAD + 5beta-Cholestane-3alpha,7alpha,26-triol ⇌ H+ + NADH + 3alpha,7alpha-Dihydroxy-5beta-cholestan-26-al in the cytosol. rxn03282 (EC 1.1.1.1), encoded by KN046818_1_1669 or KN046818_1_2272 or KN046818_1_2368 or KN046818_1_2375 or KN046818_1_2583 or KN046818_1_3068 or KN046818_1_3426 or KN046818_1_3820 or KN046818_1_4698.
- NAD + 3,4-Dihydroxyphenylethyleneglycol ⇌ H+ + NADH + 3,4-Dihydroxymandelaldehyde in the cytosol. 3,4-Dihydroxyphenylethyleneglycol:NAD+ oxidoreductase (EC 1.1.1.1), encoded by KN046818_1_1669 or KN046818_1_2272 or KN046818_1_2368 or KN046818_1_2375 or KN046818_1_2583 or KN046818_1_3068 or KN046818_1_3426 or KN046818_1_3820 or KN046818_1_4698.
- NAD + Isoamyl alcohol ⇌ H+ + NADH + 3-Methylbutanal in the cytosol. 3-Methylbutanol:NAD(P) oxidoreductase (EC 1.1.1.1), encoded by KN046818_1_1669 or KN046818_1_2272 or KN046818_1_2368 or KN046818_1_2375 or KN046818_1_2583 or KN046818_1_3068 or KN046818_1_3426 or KN046818_1_3820 or KN046818_1_4698.
- NAD + 1-Naphthalenemethanol ⇌ H+ + NADH + 1-Naphthaldehyde in the cytosol. 1-hydroxymethylnaphthalene:NAD+ oxidoreductase (EC 1.1.1.1), encoded by KN046818_1_1669 or KN046818_1_2272 or KN046818_1_2368 or KN046818_1_2375 or KN046818_1_2583 or KN046818_1_3068 or KN046818_1_3426 or KN046818_1_3820 or KN046818_1_4698.
- NAD + (2-Naphthyl)methanol ⇌ H+ + NADH + 2-Naphthaldehyde in the cytosol. (2-naphthyl)methanol:NAD+ oxidoreductase (EC 1.1.1.1), encoded by KN046818_1_1669 or KN046818_1_2272 or KN046818_1_2368 or KN046818_1_2375 or KN046818_1_2583 or KN046818_1_3068 or KN046818_1_3426 or KN046818_1_3820 or KN046818_1_4698.
- CoA + 2-Oxobutyrate → Formate + Propionyl-CoA in the cytosol. propanoyl-CoA:formate C-propanoyltransferase (EC 2.3.1.-, 2.3.1.54), encoded by KN046818_1_1408 or KN046818_1_2658.
- H+ + NADH + Chloral hydrate → H2O + NAD + Trichloroethanol in the cytosol. Trichloroethanol:NAD+ oxidoreductase (EC 1.1.1.1), encoded by KN046818_1_1669 or KN046818_1_2272 or KN046818_1_2368 or KN046818_1_2375 or KN046818_1_2583 or KN046818_1_3068 or KN046818_1_3426 or KN046818_1_3820 or KN046818_1_4698.
- H+ + NADH + Aldophosphamide ⇌ NAD + Alcophosphamide in the cytosol. alcophosphamide:NAD+ oxidoreductase (EC 1.1.1.1), encoded by KN046818_1_1669 or KN046818_1_2272 or KN046818_1_2368 or KN046818_1_2375 or KN046818_1_2583 or KN046818_1_3068 or KN046818_1_3426 or KN046818_1_3820 or KN046818_1_4698.
- NAD + 2-Phenyl-1,3-propanediol monocarbamate ⇌ H+ + NADH + 3-Carbamoyl-2-phenylpropionaldehyde in the cytosol. 2-phenyl-1,3-propanediol monocarbamate:NAD+ oxidoreductase (EC 1.1.1.1), encoded by KN046818_1_1669 or KN046818_1_2272 or KN046818_1_2368 or KN046818_1_2375 or KN046818_1_2583 or KN046818_1_3068 or KN046818_1_3426 or KN046818_1_3820 or KN046818_1_4698.
- NAD + 4-Hydroxy-5-phenyltetrahydro-1,3-oxazin-2-one ⇌ H+ + NADH + 5-Phenyl-1,3-oxazinane-2,4-dione in the cytosol. 4-hydroxy-5-phenyltetrahydro-1,3-oxazin-2-one:NAD+ oxidoreductase (EC 1.1.1.1), encoded by KN046818_1_1669 or KN046818_1_2272 or KN046818_1_2368 or KN046818_1_2375 or KN046818_1_2583 or KN046818_1_3068 or KN046818_1_3426 or KN046818_1_3820 or KN046818_1_4698.
- NAD + trans-3-Chloro-2-propene-1-ol ⇌ H+ + NADH + 3-Chloroallyl aldehyde in the cytosol. trans-3-Chloro-2-propene-1-ol:NAD+ oxidoreductase (EC 1.1.1.1), encoded by KN046818_1_1669 or KN046818_1_2272 or KN046818_1_2368 or KN046818_1_2375 or KN046818_1_2583 or KN046818_1_3068 or KN046818_1_3426 or KN046818_1_3820 or KN046818_1_4698.
- NAD + cis-3-Chloro-2-propene-1-ol ⇌ H+ + NADH + cis-3-Chloroallyl aldehyde in the cytosol. cis-3-Chloro-2-propene-1-ol:NAD+ oxidoreductase (EC 1.1.1.1), encoded by KN046818_1_1669 or KN046818_1_2272 or KN046818_1_2368 or KN046818_1_2375 or KN046818_1_2583 or KN046818_1_3068 or KN046818_1_3426 or KN046818_1_3820 or KN046818_1_4698.